One subsystem of Sc_iND750 (zenenhm85/FBA), a genome-scale metabolic model of Saccharomyces cerevisiae S288C: 3 reactions and 2 genes.

1. D arabinose 1 dehydrogenase NAD, EC 1.1.1.117
   D Arabinose + NAD+ -> D Arabinono 1 4 lactone + H + Nicotinamide adenine dinucleotide reduced  (cytosol)
   Genes: ARA1

2. D arabinose 1 dehydrogenase NADP, EC 1.1.1.117
   D Arabinose + NADP+ -> D Arabinono 1 4 lactone + H + Nicotinamide adenine dinucleotide phosphate reduced  (cytosol)
   Genes: ARA1

3. arabinose reductase, EC 1.1.1.21
   L Arabinose + H + Nicotinamide adenine dinucleotide phosphate reduced -> L Arabinitol + NADP+  (cytosol)
   Genes: GRE3

Genes: ARA1, GRE3

Subsystem: Arabinose Metabolism